One subsystem of Path2Models BMID000000141527, a genome-scale metabolic model of Clostridiales genomosp. BVAB3 (strain UPII9-5): 3 reactions and 3 genes.
The model assigns no subsystems; reactions are grouped by the KEGG pathway of their KEGG reaction, so a group may be only a fragment of its pathway. Arrows are two-way because the pipeline did not curate directions.

reaction | equation | compartment | EC | gene rule | PMID
R07763 | H(+) + 3-Oxostearoyl-[acp] + NADPH ⇌ 3-Hydroxyoctadecanoyl-[acp] + NADP(+) | intracellular | 1.1.1.100 | HMPREF0868_0880 or HMPREF0868_1228 | -
R07759 | H(+) + 3-oxooctadecanoyl-CoA(4-) + NADPH ⇌ 3-hydroxyoctadecanoyl-CoA(4-) + NADP(+) | intracellular | 1.1.1.-, 1.1.1.211, 1.1.1.330 | HMPREF0868_0880 or HMPREF0868_1228 | -
Palmitoyl-CoA hydrolase | H2O + palmitoyl-CoA ⇌ H(+) + palmitate + CoA | intracellular | 3.1.2.2, 3.1.2.22 | HMPREF0868_0391 | -

Subsystem: Biosynthesis of unsaturated fatty acids